Aminobenzoate degradation in Acidothermus cellulolyticus (strain ATCC 43068 / 11B)
Subsystem of Path2Models BMID000000141037, a genome-scale metabolic model of Acidothermus cellulolyticus (strain ATCC 43068 / 11B). It holds 8 reactions and 4 genes.
The model assigns no subsystems; reactions are grouped by the KEGG pathway of their KEGG reaction, so a group may be only a fragment of its pathway. Arrows are two-way because the pipeline did not curate directions.

1. Anthranilate,NADH:oxygen oxidoreductase (1,2-hydroxylating, deaminating, decarboxylating), EC 1.14.12.1
   3 H(+) + NADH(2-) + anthranilate + dioxygen <-> CO(2) + NH4(+) + catechol + NAD(+)  (intracellular)
   Genes: Acel_0803

2. Anthranilate,NADPH:oxygen oxidoreductase (1,2-hydroxylating, deaminating, decarboxylating), EC 1.14.12.1
   3 H(+) + anthranilate + dioxygen + NADPH <-> CO(2) + NH4(+) + catechol + NADP(+)  (intracellular)
   Genes: Acel_0803

3. Acylamide aminohydrolase, EC 3.5.1.13, 3.5.1.4, 3.5.5.1
   H2O + benzamide <-> NH4(+) + benzoate  (intracellular)
   Genes: Acel_1602

4. Benzoyl phosphate phosphohydrolase, EC 3.6.1.7
   H2O + Benzoyl phosphate <-> 2 H(+) + benzoate + phosphate  (intracellular)
   Genes: Acel_1572

5. (S)-3-Hydroxybutanoyl-CoA hydro-lyase, EC 4.2.1.-, 4.2.1.116, 4.2.1.17, 4.2.1.55
   H2O + crotonoyl-CoA(4-) <-> (S)-3-hydroxybutanoyl-CoA(4-)  (intracellular)

6. R05548, EC 3.1.8.1
   H2O + paraoxon <-> 2 H(+) + diethylphosphate + 4-nitrophenolate  (intracellular)
   Genes: MetaCyc_GIXW_583_MONOMER

7. R05486
   H2O + diethylthiophosphate <-> H(+) + diethylphosphate + hydrogen sulfide  (intracellular)

8. R05421, EC 3.1.8.1
   H2O + parathion <-> 2 H(+) + diethylthiophosphate + 4-nitrophenolate  (intracellular)
   Genes: MetaCyc_GIXW_583_MONOMER